A KEGG organism pathway
Organism: Helicobacter pylori SNT49 (Prokaryotes > Bacteria > Campylobacterota > Helicobacter)
The steps and any description are KEGG's general ones. This genome's genes are matched to them by orthology.

[Reaction sequence 1]
1. D-Fructose 6-phosphate + D-Glyceraldehyde 3-phosphate <=> D-Erythrose 4-phosphate + D-Xylulose 5-phosphate (R01067, EC 2.2.1.1). Catalysed by transketolase: HPSNT_01940.
2. D-Erythrose 4-phosphate + D-Fructose 6-phosphate <=> Sedoheptulose 7-phosphate + D-Glyceraldehyde 3-phosphate. Sedoheptulose 7-phosphate + D-Glyceraldehyde 3-phosphate <=> D-Erythrose 4-phosphate + D-Fructose 6-phosphate (R08575, EC 2.2.1.2). Catalysed by transaldolase: HPSNT_07410.
3. Sedoheptulose 7-phosphate + D-Glyceraldehyde 3-phosphate <=> D-Ribose 5-phosphate + D-Xylulose 5-phosphate (R01641, EC 2.2.1.1). Catalysed by transketolase: HPSNT_01940.
4. D-Xylulose 5-phosphate <=> D-Ribulose 5-phosphate. D-Ribulose 5-phosphate <=> D-Xylulose 5-phosphate (R01529, EC 5.1.3.1). Catalysed by ribulose-phosphate 3-epimerase: HPSNT_07695.
5. D-Ribulose 5-phosphate <=> D-Ribose 5-phosphate. D-Ribose 5-phosphate <=> D-Ribulose 5-phosphate (R01056, EC 5.3.1.6). Catalysed by ribose 5-phosphate isomerase B: HPSNT_02950.

[Reaction sequence 2]
1. beta-D-Glucose 6-phosphate => D-Glucono-1,5-lactone 6-phosphate. beta-D-Glucose 6-phosphate + NADP+ <=> D-Glucono-1,5-lactone 6-phosphate + NADPH + H+ (R02736, EC 1.1.1.363, 1.1.1.49). Catalysed by glucose-6-phosphate 1-dehydrogenase: HPSNT_05460.
2. D-Glucono-1,5-lactone 6-phosphate => 6-Phospho-D-gluconate. D-Glucono-1,5-lactone 6-phosphate + H2O <=> 6-Phospho-D-gluconate (R02035, EC 3.1.1.31). Catalysed by 6-phosphogluconolactonase: HPSNT_05465.
3. 6-Phospho-D-gluconate => 2-Dehydro-3-deoxy-6-phospho-D-gluconate. 6-Phospho-D-gluconate <=> 2-Dehydro-3-deoxy-6-phospho-D-gluconate + H2O (R02036, EC 4.2.1.12). Catalysed by phosphogluconate dehydratase: HPSNT_05455.
4. 2-Dehydro-3-deoxy-6-phospho-D-gluconate <=> D-Glyceraldehyde 3-phosphate + Pyruvate (R05605, EC 4.1.2.14). Catalysed by 2-dehydro-3-deoxyphosphogluconate aldolase / (4S)-4-hydroxy-2-oxoglutarate aldolase: HPSNT_05450.

[Reaction sequence 3]
1. Oxaloacetate + Acetyl-CoA <=> Citrate. Citrate + CoA <=> Acetyl-CoA + H2O + Oxaloacetate (R00351, EC 2.3.3.1). Catalysed by citrate synthase: gltA (HPSNT_00115).
2. Citrate => Isocitrate. Citrate <=> cis-Aconitate + H2O (R01325, EC 4.2.1.3). Catalysed by aconitate hydratase 2 / 2-methylisocitrate dehydratase: HPSNT_04020. Then: Isocitrate <=> cis-Aconitate + H2O (R01900, EC 4.2.1.3). Catalysed by aconitate hydratase 2 / 2-methylisocitrate dehydratase: HPSNT_04020. Alternatively: Citrate <=> Isocitrate (R01324, EC 4.2.1.3). Catalysed by aconitate hydratase 2 / 2-methylisocitrate dehydratase: HPSNT_04020.
3. Isocitrate => 2-Oxoglutarate. Isocitrate + NADP+ <=> Oxalosuccinate + NADPH + H+ (R01899, EC 1.1.1.42). Catalysed by isocitrate dehydrogenase: HPSNT_00120. Then: Oxalosuccinate <=> 2-Oxoglutarate + CO2 (R00268, EC 1.1.1.42). Catalysed by isocitrate dehydrogenase: HPSNT_00120. Alternatively: Isocitrate + NADP+ <=> 2-Oxoglutarate + CO2 + NADPH + H+ (R00267, EC 1.1.1.42). Catalysed by isocitrate dehydrogenase: HPSNT_00120.

[Reaction sequence 4]
1. L-Serine => O-Acetyl-L-serine. L-Serine + Acetyl-CoA <=> O-Acetyl-L-serine + CoA (R00586, EC 2.3.1.30). Catalysed by serine O-acetyltransferase: HPSNT_06055.
2. O-Acetyl-L-serine + Hydrogen sulfide => L-Cysteine. O-Acetyl-L-serine + Hydrogen sulfide <=> L-Cysteine + Acetate (R00897, EC 2.5.1.47). Catalysed by cysteine synthase: HPSNT_00710.

[Reaction sequence 5 (genes listed for only part of it)]
1. CO2 + D-Ribulose 1,5-bisphosphate => 3-Phospho-D-glycerate. Reaction R00024. No gene is listed for this step.
2. 3-Phospho-D-glycerate <=> 3-Phospho-D-glyceroyl phosphate. ATP + 3-Phospho-D-glycerate <=> ADP + 3-Phospho-D-glyceroyl phosphate (R01512, EC 2.7.2.3). Catalysed by phosphoglycerate kinase: pgk (HPSNT_06745).
3. 3-Phospho-D-glyceroyl phosphate <=> D-Glyceraldehyde 3-phosphate. D-Glyceraldehyde 3-phosphate + Orthophosphate + NAD+ <=> 3-Phospho-D-glyceroyl phosphate + NADH + H+ (R01061, EC 1.2.1.12). Catalysed by glyceraldehyde 3-phosphate dehydrogenase (phosphorylating): HPSNT_04780, HPSNT_06750.
4. D-Glyceraldehyde 3-phosphate <=> Glycerone phosphate (R01015, EC 5.3.1.1). Catalysed by triosephosphate isomerase (TIM): tpiA (HPSNT_01150).
5. D-Glyceraldehyde 3-phosphate + Glycerone phosphate <=> D-Fructose 1,6-bisphosphate. D-Fructose 1,6-bisphosphate <=> Glycerone phosphate + D-Glyceraldehyde 3-phosphate (R01068, EC 4.1.2.13). Catalysed by fructose-bisphosphate aldolase, class II: HPSNT_01040.
6. D-Fructose 1,6-bisphosphate => D-Fructose 6-phosphate. D-Fructose 1,6-bisphosphate + H2O <=> D-Fructose 6-phosphate + Orthophosphate (R00762, EC 3.1.3.11). Catalysed by fructose-1,6-bisphosphatase I: HPSNT_07700.
7. D-Fructose 6-phosphate + D-Glyceraldehyde 3-phosphate <=> D-Erythrose 4-phosphate + D-Xylulose 5-phosphate. Reaction R01067 (HPSNT_01940), as in step 1 of reaction sequence 1.
8. D-Erythrose 4-phosphate + Glycerone phosphate => Sedoheptulose 1,7-bisphosphate. Sedoheptulose 1,7-bisphosphate <=> Glycerone phosphate + D-Erythrose 4-phosphate (R01829, EC 4.1.2.13). Catalysed by fructose-bisphosphate aldolase, class II: HPSNT_01040.
9. From the product of step 7: D-Erythrose 4-phosphate + D-Fructose 6-phosphate <=> Sedoheptulose 7-phosphate + D-Glyceraldehyde 3-phosphate. Reaction R08575 (HPSNT_07410), as in step 2 of reaction sequence 1.
10. From the product of step 8: Sedoheptulose 1,7-bisphosphate => Sedoheptulose 7-phosphate. Reaction R01845. No gene is listed for this step.
11. Sedoheptulose 7-phosphate + D-Glyceraldehyde 3-phosphate <=> D-Ribose 5-phosphate + D-Xylulose 5-phosphate. Reaction R01641 (HPSNT_01940), as in step 3 of reaction sequence 1.
12. D-Ribose 5-phosphate <=> D-Ribulose 5-phosphate. Reaction R01056 (HPSNT_02950), as in step 5 of reaction sequence 1.
13. From the product of step 11: D-Xylulose 5-phosphate <=> D-Ribulose 5-phosphate. Reaction R01529 (HPSNT_07695), as in step 4 of reaction sequence 1.
14. D-Ribulose 5-phosphate => D-Ribulose 1,5-bisphosphate. Reaction R01523. No gene is listed for this step.

[Reaction sequence 6 (genes listed for only part of it)]
1. beta-D-Glucose 6-phosphate => D-Glucono-1,5-lactone 6-phosphate. Reaction R02736 (HPSNT_05460), as in step 1 of reaction sequence 2. Alternatively: beta-D-Glucose 6-phosphate + NAD+ <=> D-Glucono-1,5-lactone 6-phosphate + NADH + H+ (R10907, EC 1.1.1.363). Catalysed by glucose-6-phosphate 1-dehydrogenase: HPSNT_05460.
2. D-Glucono-1,5-lactone 6-phosphate => 6-Phospho-D-gluconate. Reaction R02035 (HPSNT_05465), as in step 2 of reaction sequence 2.
3. 6-Phospho-D-gluconate => D-Ribulose 5-phosphate. Reaction R01528 or R10221. No gene is listed for this step.
4. D-Ribulose 5-phosphate <=> D-Xylulose 5-phosphate. Reaction R01529 (HPSNT_07695), as in step 4 of reaction sequence 1.
5. From the product of step 3: D-Ribulose 5-phosphate <=> D-Ribose 5-phosphate. Reaction R01056 (HPSNT_02950), as in step 5 of reaction sequence 1.
6. D-Ribose 5-phosphate + D-Xylulose 5-phosphate <=> Sedoheptulose 7-phosphate + D-Glyceraldehyde 3-phosphate. Reaction R01641 (HPSNT_01940), as in step 3 of reaction sequence 1.
7. Sedoheptulose 7-phosphate + D-Glyceraldehyde 3-phosphate <=> D-Erythrose 4-phosphate + D-Fructose 6-phosphate. Reaction R08575 (HPSNT_07410), as in step 2 of reaction sequence 1.
8. D-Erythrose 4-phosphate + D-Xylulose 5-phosphate <=> D-Fructose 6-phosphate + D-Glyceraldehyde 3-phosphate. Reaction R01067 (HPSNT_01940), as in step 1 of reaction sequence 1.
9. D-Fructose 6-phosphate <=> alpha-D-Glucose 6-phosphate. alpha-D-Glucose 6-phosphate <=> D-Fructose 6-phosphate (R13199, EC 5.3.1.9). Catalysed by glucose-6-phosphate isomerase: pgi (HPSNT_05820).
10. alpha-D-Glucose 6-phosphate <=> beta-D-Glucose 6-phosphate (R02739, EC 5.3.1.9). Catalysed by glucose-6-phosphate isomerase: pgi.

[Reaction sequence 7 (genes listed for only part of it)]
1. alpha-D-Glucose => alpha-D-Glucose 6-phosphate. ATP + alpha-D-Glucose <=> ADP + alpha-D-Glucose 6-phosphate (R01786, EC 2.7.1.2). Catalysed by glucokinase: glk (HPSNT_05470).
2. alpha-D-Glucose 6-phosphate <=> D-Fructose 6-phosphate. Reaction R13199 (pgi), as in step 9 of reaction sequence 6.
3. D-Fructose 6-phosphate => D-Fructose 1,6-bisphosphate. Reaction R00756 or R05805. No gene is listed for this step.
4. D-Fructose 1,6-bisphosphate <=> Glycerone phosphate + D-Glyceraldehyde 3-phosphate. Reaction R01068 (HPSNT_01040), as in step 5 of reaction sequence 5.
5. Glycerone phosphate <=> D-Glyceraldehyde 3-phosphate. Reaction R01015 (tpiA), as in step 4 of reaction sequence 5.
6. D-Glyceraldehyde 3-phosphate <=> 3-Phospho-D-glyceroyl phosphate. Reaction R01061 (HPSNT_04780, HPSNT_06750), as in step 3 of reaction sequence 5.
7. 3-Phospho-D-glyceroyl phosphate <=> 3-Phospho-D-glycerate. Reaction R01512 (pgk), as in step 2 of reaction sequence 5.
8. 3-Phospho-D-glycerate <=> 2-Phospho-D-glycerate. 2-Phospho-D-glycerate <=> 3-Phospho-D-glycerate (R01518, EC 5.4.2.12). Catalysed by 2,3-bisphosphoglycerate-independent phosphoglycerate mutase: HPSNT_05025.
9. 2-Phospho-D-glycerate <=> Phosphoenolpyruvate. 2-Phospho-D-glycerate <=> Phosphoenolpyruvate + H2O (R00658, EC 4.2.1.11). Catalysed by enolase 1/2/3: eno (HPSNT_00935).
10. Phosphoenolpyruvate => Pyruvate. Reaction R00200. No gene is listed for this step.

[Reaction sequence 8 (genes listed for only part of it)]
1. Acetyl-CoA + Oxaloacetate <=> Citrate. Reaction R00351 (gltA), as in step 1 of reaction sequence 3.
2. Citrate => Isocitrate. Reaction R01325 (HPSNT_04020), as in step 2 of reaction sequence 3. Then: Reaction R01900 (HPSNT_04020), as in step 2 of reaction sequence 3. Alternatively: Reaction R01324 (HPSNT_04020), as in step 2 of reaction sequence 3.
3. Isocitrate => 2-Oxoglutarate. Reaction R01899 (HPSNT_00120), as in step 3 of reaction sequence 3. Then: Reaction R00268 (HPSNT_00120), as in step 3 of reaction sequence 3. Alternatively: Reaction R00267 (HPSNT_00120), as in step 3 of reaction sequence 3.
4. 2-Oxoglutarate + Enzyme N6-(lipoyl)lysine => [Dihydrolipoyllysine-residue succinyltransferase] S-succinyldihydrolipoyllysine. Reaction R00621 then R03316 or R01700. No gene is listed for this step.
5. [Dihydrolipoyllysine-residue succinyltransferase] S-succinyldihydrolipoyllysine => Succinyl-CoA + Enzyme N6-(dihydrolipoyl)lysine. Reaction R02570. No gene is listed for this step.
6. Enzyme N6-(dihydrolipoyl)lysine => Enzyme N6-(lipoyl)lysine. Reaction R07618. No gene is listed for this step.
- Alternative to steps 4-5: 2-Oxoglutarate <=> Succinyl-CoA. 2 Reduced ferredoxin + Succinyl-CoA + CO2 + 2 H+ <=> 2 Oxidized ferredoxin + 2-Oxoglutarate + CoA (R01197, EC 1.2.7.11, 1.2.7.3). Catalysed by 2-oxoglutarate/2-oxoacid ferredoxin oxidoreductase subunit alpha: oorA (HPSNT_03030); 2-oxoglutarate/2-oxoacid ferredoxin oxidoreductase subunit beta: oorB (HPSNT_03035); 2-oxoglutarate ferredoxin oxidoreductase subunit delta: oorD (HPSNT_03025); 2-oxoglutarate ferredoxin oxidoreductase subunit gamma: oorC (HPSNT_03040).
7. Succinyl-CoA <=> Succinate. Reaction R00405 or R00432 or R00727 or R10343. No gene is listed for this step.
8. Succinate <=> Fumarate. Reaction R02164. No gene is listed for this step.
9. Fumarate <=> (S)-Malate. (S)-Malate <=> Fumarate + H2O (R01082, EC 4.2.1.2). Catalysed by fumarate hydratase, class II: fumC (HPSNT_06650).
10. (S)-Malate => Oxaloacetate. (S)-Malate + Quinone <=> Oxaloacetate + Hydroquinone (R00361, EC 1.1.5.4). Catalysed by malate dehydrogenase (quinone): HPSNT_00600.

[Reaction sequence 9 (genes listed for only part of it)]
1. 3-Phospho-D-glycerate => 3-Phosphonooxypyruvate. 3-Phospho-D-glycerate + NAD+ <=> 3-Phosphonooxypyruvate + NADH + H+ (R01513, EC 1.1.1.95). Catalysed by D-3-phosphoglycerate dehydrogenase / 2-oxoglutarate reductase: HPSNT_05240.
2. 3-Phosphonooxypyruvate => O-Phospho-L-serine. Reaction R04173. No gene is listed for this step.
3. O-Phospho-L-serine => L-Serine. O-Phospho-L-serine + H2O <=> L-Serine + Orthophosphate (R00582, EC 3.1.3.3). Catalysed by phosphoserine phosphatase: HPSNT_03360.

[Further reactions]
- Acetyl-CoA => Malonyl-CoA. ATP + Acetyl-CoA + HCO3- <=> ADP + Orthophosphate + Malonyl-CoA (R00742, EC 6.4.1.2). Catalysed by acetyl-CoA carboxylase, biotin carboxylase subunit: HPSNT_05370; acetyl-CoA carboxylase carboxyl transferase subunit alpha: HPSNT_02870; acetyl-CoA carboxylase carboxyl transferase subunit beta: HPSNT_04915; acetyl-CoA carboxylase biotin carboxyl carrier protein: HPSNT_05365.
- Acetoacetyl-CoA <=> Acetyl-CoA. 2 Acetyl-CoA <=> CoA + Acetoacetyl-CoA (R00238, EC 2.3.1.9). Catalysed by acetyl-CoA C-acetyltransferase: HPSNT_03555.
- Acetyl-CoA <=> Pyruvate. 2 Reduced ferredoxin + Acetyl-CoA + CO2 + 2 H+ <=> 2 Oxidized ferredoxin + Pyruvate + CoA (R01196, EC 1.2.7.1, 1.2.7.11). Catalysed by pyruvate ferredoxin oxidoreductase alpha subunit: porA (HPSNT_05510); pyruvate ferredoxin oxidoreductase beta subunit: HPSNT_05515; pyruvate ferredoxin oxidoreductase delta subunit: porD (HPSNT_05505); pyruvate ferredoxin oxidoreductase gamma subunit: HPSNT_05500; 2-oxoglutarate/2-oxoacid ferredoxin oxidoreductase subunit alpha: oorA; 2-oxoglutarate/2-oxoacid ferredoxin oxidoreductase subunit beta: oorB.
- Pyruvate => Phosphoenolpyruvate. ATP + Pyruvate + H2O <=> AMP + Phosphoenolpyruvate + Orthophosphate (R00199, EC 2.7.9.2). Catalysed by pyruvate, water dikinase: HPSNT_00770.
- Acetyl-CoA <=> Pyruvate. Pyruvate + CoA + Oxidized flavodoxin <=> Acetyl-CoA + CO2 + Reduced flavodoxin (R10866, EC 1.2.8.1). Catalysed by pyruvate synthase (flavodoxin) subunit D: porD.
- Hydrogen peroxide => Oxygen. 2 Hydrogen peroxide <=> Oxygen + 2 H2O (R00009, EC 1.11.1.6). Catalysed by catalase: HPSNT_02495, HPSNT_04525.
- Glycine => L-Serine. 5,10-Methylenetetrahydrofolate + Glycine + H2O <=> Tetrahydrofolate + L-Serine (R00945, EC 2.1.2.1). Catalysed by glycine hydroxymethyltransferase: HPSNT_01100.
- Acetate => Acetyl-CoA. ATP + Acetate + CoA <=> AMP + Diphosphate + Acetyl-CoA (R00235, EC 6.2.1.1). Catalysed by acetyl-CoA synthetase: HPSNT_02160.
- 10-Formyltetrahydrofolate => 5,10-Methenyltetrahydrofolate. 5,10-Methenyltetrahydrofolate + H2O <=> 10-Formyltetrahydrofolate + H+ (R01655, EC 3.5.4.9). Catalysed by methylenetetrahydrofolate dehydrogenase (NADP+) / methenyltetrahydrofolate cyclohydrolase: HPSNT_02965.
- 5,10-Methenyltetrahydrofolate => 5,10-Methylenetetrahydrofolate. 5,10-Methylenetetrahydrofolate + NADP+ <=> 5,10-Methenyltetrahydrofolate + NADPH (R01220, EC 1.5.1.5). Catalysed by methylenetetrahydrofolate dehydrogenase (NADP+) / methenyltetrahydrofolate cyclohydrolase: HPSNT_02965.
- D-Ribose 5-phosphate <=> 5-Phospho-alpha-D-ribose 1-diphosphate. ATP + D-Ribose 5-phosphate <=> AMP + 5-Phospho-alpha-D-ribose 1-diphosphate (R01049, EC 2.7.6.1). Catalysed by ribose-phosphate pyrophosphokinase: HPSNT_03835.
- (Z)-But-2-ene-1,2,3-tricarboxylate <=> (2S,3R)-3-Hydroxybutane-1,2,3-tricarboxylate. (2S,3R)-3-Hydroxybutane-1,2,3-tricarboxylate <=> (Z)-But-2-ene-1,2,3-tricarboxylate + H2O (R04425, EC 4.2.1.99). Catalysed by aconitate hydratase 2 / 2-methylisocitrate dehydratase: HPSNT_04020.
- alpha-D-Glucose 6-phosphate <=> beta-D-Fructose 6-phosphate (R02740, EC 5.3.1.9). Catalysed by glucose-6-phosphate isomerase: pgi.
- L-Serine => Ammonia + Pyruvate. L-Serine <=> Pyruvate + Ammonia (R00220, EC 4.3.1.17). Catalysed by L-serine dehydratase: HPSNT_00815.
- Formamide => Formate + Ammonia. Formamide + H2O <=> Formate + Ammonia (R00524, EC 3.5.1.49). Catalysed by formamidase: amiF (HPSNT_06210).

This pathway is Carbon metabolism - Helicobacter pylori SNT49.
KEGG pathway hen01200
Class: Pathway map

[Modules complete in this genome]
- Cysteine biosynthesis, serine => cysteine (M00021)
- Citrate cycle, first carbon oxidation, oxaloacetate => 2-oxoglutarate (M00010)
- PRPP biosynthesis, ribose-5P => PRPP (M00005)
- Pentose phosphate pathway, non-oxidative phase, fructose-6P => ribose-5P (M00007)
- Entner-Doudoroff pathway, glucose-6P => glyceraldehyde-3P + pyruvate (M00008)
- Pyruvate oxidation, pyruvate => acetyl-CoA (M00307)
